A KEGG organism pathway
Organism: Macrococcus sp. IME1552 (Prokaryotes > Bacteria > Bacilli > Macrococcus) (part 2 of 2)
Genes are placed on KEGG's reference pathway by orthology. The organism may not use every step.

Further reactions:
* sn-Glycerol 1-phosphate <=> Heptaprenylglyceryl phosphate. sn-Glycerol 1-phosphate + all-trans-Heptaprenyl diphosphate <=> Heptaprenylglyceryl phosphate + Diphosphate (R12699, EC 2.5.1.-). Catalysed by heptaprenylglyceryl phosphate synthase: BHM04_00455.
* Heptaprenylglycerol <=> Diacetylheptaprenylglycerol. Heptaprenylglycerol + 2 Acetyl-CoA <=> Diacetylheptaprenylglycerol + 2 CoA (R12701, EC 2.3.1.-). Catalysed by heptaprenylglycerol acetyltransferase: BHM04_06970.
* Pyruvate <=> Phosphoenolpyruvate. ATP + Pyruvate <=> ADP + Phosphoenolpyruvate (R00200, EC 2.7.1.40). Catalysed by pyruvate kinase: BHM04_02045.
* Pyruvate <=> Acetyl-CoA. Pyruvate + CoA + NAD+ <=> Acetyl-CoA + CO2 + NADH + H+ (R00209, EC 1.2.1.104). Catalysed by pyruvate dehydrogenase E1 component subunit alpha: BHM04_05920; pyruvate dehydrogenase E1 component subunit beta: BHM04_05915; dihydrolipoyl dehydrogenase: BHM04_05905, BHM04_08495; pyruvate dehydrogenase E2 component (dihydrolipoyllysine-residue acetyltransferase): BHM04_05910, BHM04_08480.
* Pyruvate <=> Acetyl-CoA. 2 Reduced ferredoxin + Acetyl-CoA + CO2 + 2 H+ <=> 2 Oxidized ferredoxin + Pyruvate + CoA (R01196, EC 1.2.7.11). Catalysed by 2-oxoglutarate/2-oxoacid ferredoxin oxidoreductase subunit alpha: BHM04_04705; 2-oxoglutarate/2-oxoacid ferredoxin oxidoreductase subunit beta: BHM04_04700.
* L-Tyrosine <=> 3-(4-Hydroxyphenyl)pyruvate. L-Tyrosine + 2-Oxoglutarate <=> 3-(4-Hydroxyphenyl)pyruvate + L-Glutamate (R00734, EC 2.6.1.1, 2.6.1.9). Catalysed by aspartate aminotransferase: BHM04_03595; histidinol-phosphate aminotransferase: BHM04_07190.
* Dimethylallyl diphosphate <=> tRNA containing 6-isopentenyladenosine. Dimethylallyl diphosphate + tRNA adenine <=> Diphosphate + tRNA containing 6-isopentenyladenosine (R01122, EC 2.5.1.75). Catalysed by tRNA dimethylallyltransferase: BHM04_04575.
* Dimethylallyl diphosphate <=> 1-Hydroxy-2-methyl-2-butenyl 4-diphosphate. Dimethylallyl diphosphate + 2 Oxidized ferredoxin + H2O <=> 1-Hydroxy-2-methyl-2-butenyl 4-diphosphate + 2 Reduced ferredoxin + 2 H+ (R08210, EC 1.17.7.4). Catalysed by 4-hydroxy-3-methylbut-2-en-1-yl diphosphate reductase: BHM04_02940.
* (S)-2-Acetolactate <=> (R)-Acetoin. (S)-2-Acetolactate <=> (R)-Acetoin + CO2 (R02948, EC 4.1.1.5). Catalysed by acetolactate decarboxylase: BHM04_10635.
* L-Valine <=> 3-Methyl-2-oxobutanoic acid. L-Valine + H2O + NAD+ <=> 3-Methyl-2-oxobutanoic acid + Ammonia + NADH + H+ (R01434, EC 1.4.1.9). Catalysed by leucine dehydrogenase: BHM04_03210.
* L-Isoleucine <=> (S)-3-Methyl-2-oxopentanoic acid. L-Isoleucine + NAD+ + H2O <=> (S)-3-Methyl-2-oxopentanoic acid + Ammonia + NADH + H+ (R02196, EC 1.4.1.9). Catalysed by leucine dehydrogenase: BHM04_03210.
* 2-Oxoglutarate <=> Succinyl-CoA. 2 Reduced ferredoxin + Succinyl-CoA + CO2 + 2 H+ <=> 2 Oxidized ferredoxin + 2-Oxoglutarate + CoA (R01197, EC 1.2.7.11, 1.2.7.3). Catalysed by 2-oxoglutarate/2-oxoacid ferredoxin oxidoreductase subunit alpha: BHM04_04705; 2-oxoglutarate/2-oxoacid ferredoxin oxidoreductase subunit beta: BHM04_04700.
* 2-Oxoglutarate <=> Succinyl-CoA. 2-Oxoglutarate + CoA + NAD+ <=> Succinyl-CoA + CO2 + NADH + H+ (R08549, EC 1.2.1.105). Catalysed by 2-oxoglutarate dehydrogenase E1 component: BHM04_03805; dihydrolipoyl dehydrogenase: BHM04_05905, BHM04_08495; 2-oxoglutarate dehydrogenase E2 component (dihydrolipoamide succinyltransferase): BHM04_03810.
* Uroporphyrinogen I <=> Coproporphyrinogen I. Uroporphyrinogen I <=> Coproporphyrinogen I + 4 CO2 (R04972, EC 4.1.1.37). Catalysed by uroporphyrinogen decarboxylase: BHM04_01115.
* Coproporphyrinogen III <=> Coproporphyrin III. Coproporphyrinogen III + 3 Oxygen <=> Coproporphyrin III + 3 Hydrogen peroxide (R04178, EC 1.3.3.15). Catalysed by protoporphyrinogen/coproporphyrinogen III oxidase: BHM04_01125.
* Heme <=> Heme O. Heme + H2O + trans,trans-Farnesyl diphosphate <=> Heme O + Diphosphate (R07411, EC 2.5.1.141). Catalysed by heme o synthase: BHM04_05810.
* Heme O <=> Heme A. Heme O + H2O + 2 Acceptor <=> Heme A + 2 Reduced acceptor (R07412, EC 1.17.99.9). Catalysed by heme a synthase: BHM04_05815.
* Heme <=> 5-Oxo-delta-bilirubin. Heme + 5 Reduced acceptor + 4 Oxygen <=> 5-Oxo-delta-bilirubin + Fe2+ + Formaldehyde + 5 Acceptor + 4 H2O (R10468, EC 1.14.99.48). Catalysed by heme oxygenase (staphylobilin-producing): BHM04_08380.
* 3-Phospho-D-glycerate <=> 3-Phospho-D-glyceroyl phosphate. ATP + 3-Phospho-D-glycerate <=> ADP + 3-Phospho-D-glyceroyl phosphate (R01512, EC 2.7.2.3). Catalysed by phosphoglycerate kinase: BHM04_06905.
* L-Serine <=> Pyruvate. L-Serine <=> Pyruvate + Ammonia (R00220, EC 4.3.1.17). Catalysed by L-serine dehydratase: BHM04_05160, BHM04_05165.
* L-Cystathionine <=> L-Cysteine. L-Cystathionine + H2O <=> L-Cysteine + Ammonia + 2-Oxobutanoate (R01001, EC 4.4.1.1). Catalysed by cystathionine gamma-lyase / homocysteine desulfhydrase: BHM04_11955.
* L-Cystathionine <=> L-Homocysteine. L-Cystathionine + H2O <=> L-Homocysteine + Ammonia + Pyruvate (R01286, EC 4.4.1.13). Catalysed by cysteine-S-conjugate beta-lyase: BHM04_01745.
* 2-Oxo-5-methylthiopentanoic acid <=> Homomethionine. 2-Oxo-5-methylthiopentanoic acid + L-Amino acid <=> Homomethionine + 2-Oxo acid (R08622, EC 2.6.1.-). Catalysed by branched-chain amino acid aminotransferase: BHM04_11450.
* D-Glycerate <=> 2-Phospho-D-glycerate. D-Glycerate + ATP <=> 2-Phospho-D-glycerate + ADP (R08572, EC 2.7.1.165). Catalysed by glycerate 2-kinase: BHM04_07095, BHM04_08185.
* 2-Phospho-D-glycerate <=> Phosphoenolpyruvate. 2-Phospho-D-glycerate <=> Phosphoenolpyruvate + H2O (R00658, EC 4.2.1.11). Catalysed by enolase 1/2/3: BHM04_06890.
* 2-Phospho-D-glycerate <=> 3-Phospho-D-glycerate (R01518, EC 5.4.2.11, 5.4.2.12). Catalysed by 2,3-bisphosphoglycerate-dependent phosphoglycerate mutase: BHM04_02230, BHM04_04090; 2,3-bisphosphoglycerate-independent phosphoglycerate mutase: BHM04_06895.
* Ammonia <=> L-Glutamine. L-Glutamine + H2O <=> L-Glutamate + Ammonia (R00256, EC 3.5.1.2, 6.3.5.5). Catalysed by carbamoyl-phosphate synthase large subunit: BHM04_05575; carbamoyl-phosphate synthase small subunit: BHM04_05580; phosphoribosylformylglycinamidine synthase subunit PurQ / glutaminase: BHM04_06035.
* L-Proline <=> (S)-1-Pyrroline-5-carboxylate. L-Proline + NAD+ <=> (S)-1-Pyrroline-5-carboxylate + NADH + H+ (R01248, EC 1.5.1.2). Catalysed by pyrroline-5-carboxylate reductase: BHM04_03330, BHM04_09345.
* L-Proline <=> (S)-1-Pyrroline-5-carboxylate. L-Proline + NADP+ <=> (S)-1-Pyrroline-5-carboxylate + NADPH + H+ (R01251, EC 1.5.1.2). Catalysed by pyrroline-5-carboxylate reductase: BHM04_03330, BHM04_09345.
* L-Proline <=> (S)-1-Pyrroline-5-carboxylate. L-Proline + Quinone <=> (S)-1-Pyrroline-5-carboxylate + Hydroquinone (R01253, EC 1.5.5.2). Catalysed by proline dehydrogenase: BHM04_01640.
* ATP + Glycerol <=> ADP + sn-Glycerol 3-phosphate (R00847, EC 2.7.1.30). Catalysed by glycerol kinase: BHM04_04590.
* Links D-Glyceraldehyde and D-Glycerate. D-Glyceraldehyde + NAD+ + H2O <=> D-Glycerate + NADH + H+ (R01752, EC 1.2.1.3). Catalysed by aldehyde dehydrogenase (NAD+): BHM04_07695.
* Links Triacylglycerol and 1,2-Diacyl-sn-glycerol. Triacylglycerol + H2O <=> 1,2-Diacyl-sn-glycerol + Fatty acid (R02250, EC 3.1.1.3). Catalysed by triacylglycerol lipase: BHM04_05495.
* Phosphatidate <=> CDP-diacylglycerol. CTP + Phosphatidate <=> Diphosphate + CDP-diacylglycerol (R01799, EC 2.7.7.41). Catalysed by phosphatidate cytidylyltransferase: BHM04_04960.
* Phosphatidate <=> 1-Acyl-sn-glycerol 3-phosphate. Phosphatidate + CoA <=> 1-Acyl-sn-glycerol 3-phosphate + Acyl-CoA (R02241, EC 2.3.1.51). Catalysed by 1-acyl-sn-glycerol-3-phosphate acyltransferase: BHM04_01875, BHM04_03740.
* 1,2-Diacyl-sn-glycerol <=> Phosphatidate. ATP + 1,2-Diacyl-sn-glycerol <=> ADP + Phosphatidate (R02240, EC 2.7.1.107). Catalysed by diacylglycerol kinase (ATP): BHM04_00520.
* ADP <=> ATP. ATP + NDP <=> ADP + Nucleoside triphosphate (R00331, EC 2.7.4.6). Catalysed by nucleoside-diphosphate kinase: BHM04_03500.
* L-Ornithine <=> L-Glutamate 5-semialdehyde. L-Ornithine + 2-Oxoglutarate <=> L-Glutamate 5-semialdehyde + L-Glutamate (R00667, EC 2.6.1.13). Catalysed by ornithine--oxo-acid transaminase: BHM04_06595.
* S-Adenosylmethioninamine + Putrescine <=> Spermidine. S-Adenosylmethioninamine + Putrescine <=> 5'-Methylthioadenosine + Spermidine (R01920, EC 2.5.1.16). Catalysed by spermidine synthase: BHM04_00340.
* sn-Glycerol 3-phosphate <=> Glycerone phosphate. sn-Glycerol 3-phosphate + NAD+ <=> Glycerone phosphate + NADH + H+ (R00842, EC 1.1.1.94). Catalysed by glycerol-3-phosphate dehydrogenase (NAD(P)+): BHM04_03465.
* sn-Glycerol 3-phosphate <=> Glycerone phosphate. sn-Glycerol 3-phosphate + NADP+ <=> Glycerone phosphate + NADPH + H+ (R00844, EC 1.1.1.94). Catalysed by glycerol-3-phosphate dehydrogenase (NAD(P)+): BHM04_03465.
* sn-Glycerol 3-phosphate <=> Glycerone phosphate. sn-Glycerol 3-phosphate + FAD <=> Glycerone phosphate + FADH2 (R00848, EC 1.1.5.3). Catalysed by glycerol-3-phosphate dehydrogenase: BHM04_04585.
* sn-Glycerol 3-phosphate <=> 1-Acyl-sn-glycerol 3-phosphate. Acyl phosphate + sn-Glycerol 3-phosphate <=> 1-Acyl-sn-glycerol 3-phosphate + Orthophosphate (R12241, EC 2.3.1.275). Catalysed by acyl phosphate:glycerol-3-phosphate acyltransferase: BHM04_04315.
* D-Ribulose 5-phosphate <=> D-Xylulose 5-phosphate (R01529, EC 5.1.3.1). Catalysed by ribulose-phosphate 3-epimerase: BHM04_05205.
* 2-Polyprenyl-6-methoxy-1,4-benzoquinone <=> 2-Polyprenyl-3-methyl-6-methoxy-1,4-benzoquinone. 2-Polyprenyl-6-methoxy-1,4-benzoquinone + S-Adenosyl-L-methionine <=> 2-Polyprenyl-3-methyl-6-methoxy-1,4-benzoquinone + S-Adenosyl-L-homocysteine (R08774). Catalysed by demethylmenaquinone methyltransferase / 2-methoxy-6-polyprenyl-1,4-benzoquinol methylase: BHM04_03490.
* D-Fructose 6-phosphate <=> D-Fructose 1,6-bisphosphate. ATP + D-Fructose 6-phosphate <=> ADP + D-Fructose 1,6-bisphosphate (R00756, EC 2.7.1.11). Catalysed by 6-phosphofructokinase 1: BHM04_02040.
* D-Fructose 1,6-bisphosphate <=> Glycerone phosphate + D-Glyceraldehyde 3-phosphate (R01068, EC 4.1.2.13). Catalysed by fructose-bisphosphate aldolase, class II: BHM04_12035.
* D-Glyceraldehyde 3-phosphate <=> Glycerone phosphate (R01015, EC 5.3.1.1). Catalysed by triosephosphate isomerase (TIM): BHM04_06900.
* D-Glyceraldehyde 3-phosphate <=> 3-Phospho-D-glyceroyl phosphate. D-Glyceraldehyde 3-phosphate + Orthophosphate + NAD+ <=> 3-Phospho-D-glyceroyl phosphate + NADH + H+ (R01061, EC 1.2.1.12, 1.2.1.59). Catalysed by glyceraldehyde 3-phosphate dehydrogenase (phosphorylating): BHM04_06910; glyceraldehyde-3-phosphate dehydrogenase (NAD(P)+) (phosphorylating): BHM04_02095.
* D-Glyceraldehyde 3-phosphate <=> 3-Phospho-D-glyceroyl phosphate. D-Glyceraldehyde 3-phosphate + Orthophosphate + NADP+ <=> 3-Phospho-D-glyceroyl phosphate + NADPH + H+ (R01063, EC 1.2.1.59). Catalysed by glyceraldehyde-3-phosphate dehydrogenase (NAD(P)+) (phosphorylating): BHM04_02095.
* D-Glyceraldehyde 3-phosphate + D-Fructose 6-phosphate <=> D-Erythrose 4-phosphate + D-Xylulose 5-phosphate. D-Fructose 6-phosphate + D-Glyceraldehyde 3-phosphate <=> D-Erythrose 4-phosphate + D-Xylulose 5-phosphate (R01067, EC 2.2.1.1). Catalysed by transketolase: BHM04_04390.
* D-Glyceraldehyde 3-phosphate + Sedoheptulose 7-phosphate <=> D-Xylulose 5-phosphate + D-Ribose 5-phosphate. Sedoheptulose 7-phosphate + D-Glyceraldehyde 3-phosphate <=> D-Ribose 5-phosphate + D-Xylulose 5-phosphate (R01641, EC 2.2.1.1). Catalysed by transketolase: BHM04_04390.
* D-Ribose 5-phosphate <=> 5-Phospho-alpha-D-ribose 1-diphosphate. ATP + D-Ribose 5-phosphate <=> AMP + 5-Phospho-alpha-D-ribose 1-diphosphate (R01049, EC 2.7.6.1). Catalysed by ribose-phosphate pyrophosphokinase: BHM04_11080.
* D-Ribose 5-phosphate <=> D-Ribulose 5-phosphate (R01056, EC 5.3.1.6). Catalysed by ribose 5-phosphate isomerase B: BHM04_12090.
* D-Glyceraldehyde 3-phosphate + Sedoheptulose 7-phosphate <=> D-Erythrose 4-phosphate + D-Fructose 6-phosphate. Sedoheptulose 7-phosphate + D-Glyceraldehyde 3-phosphate <=> D-Erythrose 4-phosphate + D-Fructose 6-phosphate (R08575, EC 2.2.1.2). Catalysed by transaldolase: BHM04_01310.
* D-Fructose 6-phosphate <=> D-Fructose 1,6-bisphosphate. D-Fructose 1,6-bisphosphate + H2O <=> D-Fructose 6-phosphate + Orthophosphate (R00762, EC 3.1.3.11). Catalysed by fructose-1,6-bisphosphatase II: BHM04_12050.
* 2-Oxoadipate <=> Glutaryl-CoA. 2-Oxoadipate + CoA + NAD+ <=> Glutaryl-CoA + CO2 + NADH + H+ (R01933, EC 1.2.1.-). Catalysed by dihydrolipoyl dehydrogenase: BHM04_05905, BHM04_08495; 2-oxoglutarate dehydrogenase E2 component (dihydrolipoamide succinyltransferase): BHM04_03810.
* S-Adenosyl-L-methionine <=> S-Adenosylmethioninamine. S-Adenosyl-L-methionine + H+ <=> S-Adenosylmethioninamine + CO2 (R00178, EC 4.1.1.50). Catalysed by S-adenosylmethionine decarboxylase: BHM04_00345.
* 2,3,4,5-Tetrahydrodipicolinate <=> N-Acetyl-L-2-amino-6-oxopimelate. 2,3,4,5-Tetrahydrodipicolinate + Acetyl-CoA + H2O <=> N-Acetyl-L-2-amino-6-oxopimelate + CoA (R04364, EC 2.3.1.89). Catalysed by tetrahydrodipicolinate N-acetyltransferase: BHM04_03880.
* L-Arginine <=> Urea + L-Ornithine. L-Arginine + H2O <=> L-Ornithine + Urea (R00551, EC 3.5.3.1). Catalysed by arginase: BHM04_08235.
* Agmatine <=> Putrescine. Agmatine + H2O <=> Putrescine + Urea (R01157, EC 3.5.3.11). Catalysed by agmatinase: BHM04_00335.
* Prephenate <=> 3-(4-Hydroxyphenyl)pyruvate. Prephenate + NAD+ <=> 3-(4-Hydroxyphenyl)pyruvate + CO2 + NADH + H+ (R01728, EC 1.3.1.12). Catalysed by prephenate dehydrogenase: BHM04_08725.
* Isocitrate <=> Oxalosuccinate. Isocitrate + NADP+ <=> Oxalosuccinate + NADPH + H+ (R01899, EC 1.1.1.42). Catalysed by isocitrate dehydrogenase: BHM04_02060.
* Oxalosuccinate <=> 2-Oxoglutarate. Oxalosuccinate <=> 2-Oxoglutarate + CO2 (R00268, EC 1.1.1.42). Catalysed by isocitrate dehydrogenase: BHM04_02060.
* (S)-Malate <=> Oxaloacetate. (S)-Malate + Quinone <=> Oxaloacetate + Hydroquinone (R00361, EC 1.1.5.4). Catalysed by malate dehydrogenase (quinone): BHM04_07720, BHM04_08045.
* (S)-Malate <=> Fumarate. (S)-Malate <=> Fumarate + H2O (R01082, EC 4.2.1.2). Catalysed by fumarate hydratase, class II: BHM04_00975.
* D-Glucose 1-phosphate <=> alpha-D-Glucose 6-phosphate (R00959, EC 5.4.2.2). Catalysed by phosphoglucomutase: BHM04_05545.
* alpha-D-Glucose 6-phosphate <=> beta-D-Glucose 6-phosphate (R02739, EC 5.3.1.9). Catalysed by glucose-6-phosphate isomerase: BHM04_06570.
* beta-D-Glucose 6-phosphate <=> D-Glucono-1,5-lactone 6-phosphate. beta-D-Glucose 6-phosphate + NADP+ <=> D-Glucono-1,5-lactone 6-phosphate + NADPH + H+ (R02736, EC 1.1.1.363, 1.1.1.49). Catalysed by glucose-6-phosphate 1-dehydrogenase: BHM04_03320.
* D-Glucono-1,5-lactone 6-phosphate <=> 6-Phospho-D-gluconate. D-Glucono-1,5-lactone 6-phosphate + H2O <=> 6-Phospho-D-gluconate (R02035, EC 3.1.1.31). Catalysed by 6-phosphogluconolactonase: BHM04_00355.
* 6-Phospho-D-gluconate <=> D-Ribulose 5-phosphate. 6-Phospho-D-gluconate + NADP+ <=> D-Ribulose 5-phosphate + CO2 + NADPH + H+ (R01528, EC 1.1.1.44). Catalysed by 6-phosphogluconate dehydrogenase: BHM04_03305.
* 6-Phospho-D-gluconate <=> D-Ribulose 5-phosphate. 6-Phospho-D-gluconate + NAD+ <=> D-Ribulose 5-phosphate + CO2 + NADH + H+ (R10221, EC 1.1.1.343). Catalysed by 6-phosphogluconate dehydrogenase: BHM04_03305.
* beta-D-Glucose 6-phosphate <=> D-Glucono-1,5-lactone 6-phosphate. beta-D-Glucose 6-phosphate + NAD+ <=> D-Glucono-1,5-lactone 6-phosphate + NADH + H+ (R10907, EC 1.1.1.363). Catalysed by glucose-6-phosphate 1-dehydrogenase: BHM04_03320.
* alpha-D-Glucose 6-phosphate <=> beta-D-Fructose 6-phosphate (R02740, EC 5.3.1.9). Catalysed by glucose-6-phosphate isomerase: BHM04_06570.
* alpha-D-Glucose 6-phosphate <=> D-Fructose 6-phosphate (R13199, EC 5.3.1.9). Catalysed by glucose-6-phosphate isomerase: BHM04_06570.
* D-Glucose 1-phosphate <=> D-Glucose 6-phosphate (R08639, EC 5.4.2.2). Catalysed by phosphoglucomutase: BHM04_05545.
* D-Glucose 6-phosphate <=> D-Glucose. ATP + D-Glucose <=> ADP + D-Glucose 6-phosphate (R00299, EC 2.7.1.2). Catalysed by glucokinase: BHM04_03040.
* D-Gluconic acid <=> 6-Phospho-D-gluconate. ATP + D-Gluconic acid <=> ADP + 6-Phospho-D-gluconate (R01737, EC 2.7.1.12). Catalysed by gluconokinase: BHM04_07590.
* D-Glucose 6-phosphate <=> D-Fructose 6-phosphate (R00771, EC 5.3.1.9). Catalysed by glucose-6-phosphate isomerase: BHM04_06570.
* 1D-myo-Inositol 3-phosphate <=> myo-Inositol. 1D-myo-Inositol 3-phosphate + H2O <=> myo-Inositol + Orthophosphate (R01187, EC 3.1.3.25). Catalysed by myo-inositol-1(or 4)-monophosphatase: BHM04_05860.
* Starch <=> D-Glucose 1-phosphate. Starch + Orthophosphate <=> Amylose + D-Glucose 1-phosphate (R02111, EC 2.4.1.1). Catalysed by glycogen phosphorylase: BHM04_05515; pullulanase: BHM04_05540.
* Starch <=> Maltose + Dextrin. Starch <=> Dextrin + Maltose (R02112, EC 3.2.1.1). Catalysed by alpha-amylase: BHM04_08300.
* Maltodextrin <=> Maltose. Maltodextrin + H2O <=> Maltose (R11262, EC 3.2.1.1). Catalysed by alpha-amylase: BHM04_08300.
* L-Homoserine <=> O-Succinyl-L-homoserine. Succinyl-CoA + L-Homoserine <=> CoA + O-Succinyl-L-homoserine (R01777, EC 2.3.1.46). Catalysed by homoserine O-succinyltransferase/O-acetyltransferase: BHM04_09890.
* Succinate <=> Succinyl-CoA. ATP + Succinate + CoA <=> ADP + Orthophosphate + Succinyl-CoA (R00405, EC 6.2.1.5). Catalysed by succinyl-CoA synthetase alpha subunit: BHM04_05025; succinyl-CoA synthetase beta subunit: BHM04_05030.
* Succinate <=> Fumarate. Quinone + Succinate <=> Hydroquinone + Fumarate (R02164, EC 1.3.5.1). Catalysed by succinate dehydrogenase flavoprotein subunit: BHM04_02325; succinate dehydrogenase iron-sulfur subunit: BHM04_02330; succinate dehydrogenase cytochrome b subunit: BHM04_02320.
* L-Threonine <=> Glycine. L-Threonine <=> Glycine + Acetaldehyde (R00751, EC 4.1.2.48). Catalysed by threonine aldolase: BHM04_08730.
* Penicillin <=> Penicilloic acid. Penicillin + H2O <=> Penicilloic acid (R06363, EC 3.5.2.6). Catalysed by beta-lactamase class A: BHM04_10915.
* Fe-coproporphyrin III <=> Coproporphyrin III. Fe-coproporphyrin III + 2 H+ <=> Coproporphyrin III + Fe2+ (R11329, EC 4.99.1.9). Catalysed by protoporphyrin/coproporphyrin ferrochelatase: BHM04_01120.
* Aminofructose 6-phosphate <=> Iminoerythrose 4-phosphate. Aminofructose 6-phosphate + D-Ribose 5-phosphate <=> Iminoerythrose 4-phosphate + Sedoheptulose 7-phosphate (R06590, EC 2.2.1.1). Catalysed by transketolase: BHM04_04390.
* 4,4'-Diaponeurosporene <=> 4,4'-Diaponeurosporenic acid. 4,4'-Diaponeurosporene + 3 Reduced acceptor + 3 Oxygen <=> 4,4'-Diaponeurosporenic acid + 3 Acceptor + 4 H2O (R07654). Catalysed by diapolycopene oxygenase: BHM04_10275.
* 4,4'-Diapolycopene <=> 4,4'-Diapolycopenedial. 4,4'-Diapolycopene + 4 Reduced acceptor + 4 Oxygen <=> 4,4'-Diapolycopenedial + 4 Acceptor + 6 H2O (R09671, EC 1.14.99.44). Catalysed by diapolycopene oxygenase: BHM04_10275.
* 4,4'-Diapolycopenedial <=> 4,4'-Diapolycopene-4,4'-dioate. 4,4'-Diapolycopenedial + 2 H2O + 2 Acceptor <=> 4,4'-Diapolycopene-4,4'-dioate + 2 Reduced acceptor (R11914, EC 1.2.99.10). Catalysed by 4,4'-diapolycopenoate synthase / 4,4'-diaponeurosporenal dehydrogenase: BHM04_00375.
* AMP <=> ADP. ATP + AMP <=> 2 ADP (R00127, EC 2.7.4.3). Catalysed by adenylate kinase: BHM04_09120.
* IMP <=> 1-(5'-Phosphoribosyl)-5-formamido-4-imidazolecarboxamide. IMP + H2O <=> 1-(5'-Phosphoribosyl)-5-formamido-4-imidazolecarboxamide (R01127, EC 3.5.4.10). Catalysed by phosphoribosylaminoimidazolecarboxamide formyltransferase / IMP cyclohydrolase: BHM04_06010.
* IMP <=> Xanthosine 5'-phosphate. IMP + NAD+ + H2O <=> Xanthosine 5'-phosphate + NADH + H+ (R01130, EC 1.1.1.205). Catalysed by IMP dehydrogenase: BHM04_10880.
* Xanthosine 5'-phosphate <=> Xanthine. Xanthosine 5'-phosphate + Diphosphate <=> Xanthine + 5-Phospho-alpha-D-ribose 1-diphosphate (R02142, EC 2.4.2.22, 2.4.2.8). Catalysed by hypoxanthine phosphoribosyltransferase: BHM04_11130; xanthine phosphoribosyltransferase: BHM04_10870.
* Xanthosine 5'-phosphate <=> Xanthosine. Xanthosine 5'-phosphate + H2O <=> Xanthosine + Orthophosphate (R02719, EC 3.1.3.5). Catalysed by 5'-nucleotidase: BHM04_06755.
* Xanthosine <=> Xanthine. Xanthosine + Orthophosphate <=> Xanthine + alpha-D-Ribose 1-phosphate (R02297, EC 2.4.2.1). Catalysed by purine-nucleoside phosphorylase: BHM04_09630.
* L-Asparagine <=> L-Aspartate. L-Asparagine + H2O <=> L-Aspartate + Ammonia (R00485, EC 3.5.1.1). Catalysed by L-asparaginase: BHM04_03445.
* (S)-Lactate <=> Pyruvate. (S)-Lactate + NAD+ <=> Pyruvate + NADH + H+ (R00703, EC 1.1.1.27). Catalysed by L-lactate dehydrogenase: BHM04_09430.
* Ethanol <=> Acetaldehyde. Ethanol + NAD+ <=> Acetaldehyde + NADH + H+ (R00754, EC 1.1.1.1). Catalysed by S-(hydroxymethyl)glutathione dehydrogenase / alcohol dehydrogenase: BHM04_10210; alcohol dehydrogenase, propanol-preferring: BHM04_07700.
* 5-Phosphoribosylamine <=> 5-Phospho-alpha-D-ribose 1-diphosphate. 5-Phosphoribosylamine + Diphosphate + L-Glutamate <=> L-Glutamine + 5-Phospho-alpha-D-ribose 1-diphosphate + H2O (R01072, EC 2.4.2.14). Catalysed by amidophosphoribosyltransferase: BHM04_06025.
* L-Leucine <=> 4-Methyl-2-oxopentanoate. L-Leucine + H2O + NAD+ <=> 4-Methyl-2-oxopentanoate + Ammonia + NADH + H+ (R01088, EC 1.4.1.9). Catalysed by leucine dehydrogenase: BHM04_03210.
* L-Leucine <=> 4-Methyl-2-oxopentanoate. L-Leucine + 2-Oxoglutarate <=> 4-Methyl-2-oxopentanoate + L-Glutamate (R01090, EC 2.6.1.42). Catalysed by branched-chain amino acid aminotransferase: BHM04_11450.
* alpha-D-Glucose <=> beta-D-Glucose (R01602, EC 5.1.3.3). Catalysed by aldose 1-epimerase: BHM04_08035, BHM04_08075.
* beta-D-Glucose <=> beta-D-Glucose 6-phosphate. ATP + beta-D-Glucose <=> ADP + beta-D-Glucose 6-phosphate (R01600, EC 2.7.1.2). Catalysed by glucokinase: BHM04_03040.
* Apo-[acyl-carrier protein] <=> Acyl-carrier protein. CoA + Apo-[acyl-carrier protein] <=> Adenosine 3',5'-bisphosphate + Acyl-carrier protein (R01625, EC 2.7.8.7). Catalysed by holo-[acyl-carrier protein] synthase: BHM04_12270.
* alpha-D-Glucose <=> alpha-D-Glucose 6-phosphate. ATP + alpha-D-Glucose <=> ADP + alpha-D-Glucose 6-phosphate (R01786, EC 2.7.1.2). Catalysed by glucokinase: BHM04_03040.
* (R,R)-Butane-2,3-diol <=> (R)-Acetoin. (R,R)-Butane-2,3-diol + NAD+ <=> (R)-Acetoin + NADH + H+ (R02946, EC 1.1.1.4). Catalysed by (R,R)-butanediol dehydrogenase / meso-butanediol dehydrogenase / diacetyl reductase: BHM04_11895.
* 5-Phosphoribosylamine <=> 5'-Phosphoribosylglycinamide. ATP + 5-Phosphoribosylamine + Glycine <=> ADP + Orthophosphate + 5'-Phosphoribosylglycinamide (R04144, EC 6.3.4.13). Catalysed by phosphoribosylamine---glycine ligase: BHM04_06005.
* 5'-Phosphoribosylglycinamide <=> 5'-Phosphoribosyl-N-formylglycinamide. 10-Formyltetrahydrofolate + 5'-Phosphoribosylglycinamide <=> Tetrahydrofolate + 5'-Phosphoribosyl-N-formylglycinamide (R04325, EC 2.1.2.2). Catalysed by phosphoribosylglycinamide formyltransferase 1: BHM04_06015.
* 5'-Phosphoribosyl-N-formylglycinamide <=> 2-(Formamido)-N1-(5'-phosphoribosyl)acetamidine. ATP + 5'-Phosphoribosyl-N-formylglycinamide + L-Glutamine + H2O <=> ADP + Orthophosphate + 2-(Formamido)-N1-(5'-phosphoribosyl)acetamidine + L-Glutamate (R04463, EC 6.3.5.3). Catalysed by phosphoribosylformylglycinamidine synthase subunit PurS: BHM04_06040; phosphoribosylformylglycinamidine synthase subunit PurQ / glutaminase: BHM04_06035; phosphoribosylformylglycinamidine synthase subunit PurL: BHM04_06030.
* 2-(Formamido)-N1-(5'-phosphoribosyl)acetamidine <=> Aminoimidazole ribotide. ATP + 2-(Formamido)-N1-(5'-phosphoribosyl)acetamidine <=> ADP + Orthophosphate + Aminoimidazole ribotide (R04208, EC 6.3.3.1). Catalysed by phosphoribosylformylglycinamidine cyclo-ligase: BHM04_06020.
* Aminoimidazole ribotide <=> 5-Carboxyamino-1-(5-phospho-D-ribosyl)imidazole. ATP + Aminoimidazole ribotide + HCO3- <=> ADP + Orthophosphate + 5-Carboxyamino-1-(5-phospho-D-ribosyl)imidazole (R07404, EC 6.3.4.18). Catalysed by 5-(carboxyamino)imidazole ribonucleotide synthase: BHM04_06050.
* 5-Carboxyamino-1-(5-phospho-D-ribosyl)imidazole <=> 1-(5-Phospho-D-ribosyl)-5-amino-4-imidazolecarboxylate (R07405, EC 5.4.99.18). Catalysed by 5-(carboxyamino)imidazole ribonucleotide mutase: BHM04_06055.
* 1-(5-Phospho-D-ribosyl)-5-amino-4-imidazolecarboxylate <=> 1-(5'-Phosphoribosyl)-5-amino-4-(N-succinocarboxamide)-imidazole. ATP + 1-(5-Phospho-D-ribosyl)-5-amino-4-imidazolecarboxylate + L-Aspartate <=> ADP + Orthophosphate + 1-(5'-Phosphoribosyl)-5-amino-4-(N-succinocarboxamide)-imidazole (R04591, EC 6.3.2.6). Catalysed by phosphoribosylaminoimidazole-succinocarboxamide synthase: BHM04_06045.
* 1-(5'-Phosphoribosyl)-5-amino-4-(N-succinocarboxamide)-imidazole <=> 1-(5'-Phosphoribosyl)-5-amino-4-imidazolecarboxamide. 1-(5'-Phosphoribosyl)-5-amino-4-(N-succinocarboxamide)-imidazole <=> Fumarate + 1-(5'-Phosphoribosyl)-5-amino-4-imidazolecarboxamide (R04559, EC 4.3.2.2). Catalysed by adenylosuccinate lyase: BHM04_00435.
* 1-(5'-Phosphoribosyl)-5-amino-4-imidazolecarboxamide <=> 1-(5'-Phosphoribosyl)-5-formamido-4-imidazolecarboxamide. 10-Formyltetrahydrofolate + 1-(5'-Phosphoribosyl)-5-amino-4-imidazolecarboxamide <=> Tetrahydrofolate + 1-(5'-Phosphoribosyl)-5-formamido-4-imidazolecarboxamide (R04560, EC 2.1.2.3). Catalysed by phosphoribosylaminoimidazolecarboxamide formyltransferase / IMP cyclohydrolase: BHM04_06010.
* N6-Acetyl-LL-2,6-diaminoheptanedioate <=> N-Acetyl-L-2-amino-6-oxopimelate. N6-Acetyl-LL-2,6-diaminoheptanedioate + 2-Oxoglutarate <=> N-Acetyl-L-2-amino-6-oxopimelate + L-Glutamate (R04467, EC 2.6.1.-). Catalysed by aminotransferase: BHM04_00940.
* 2-Octaprenyl-6-methoxy-1,4-benzoquinone <=> 2-Octaprenyl-3-methyl-6-methoxy-1,4-benzoquinone. 2-Octaprenyl-6-methoxy-1,4-benzoquinone + S-Adenosyl-L-methionine <=> 2-Octaprenyl-3-methyl-6-methoxy-1,4-benzoquinone + S-Adenosyl-L-homocysteine (R04990). Catalysed by demethylmenaquinone methyltransferase / 2-methoxy-6-polyprenyl-1,4-benzoquinol methylase: BHM04_03490.
* meso-2,3-Butanediol <=> (S)-Acetoin. meso-2,3-Butanediol + NAD+ <=> (S)-Acetoin + NADH + H+ (R10504, EC 1.1.1.-). Catalysed by (R,R)-butanediol dehydrogenase / meso-butanediol dehydrogenase / diacetyl reductase: BHM04_11895.
* UDP-glucose <=> D-Glucose 1-phosphate. UTP + D-Glucose 1-phosphate <=> Diphosphate + UDP-glucose (R00289, EC 2.7.7.9). Catalysed by UTP--glucose-1-phosphate uridylyltransferase: BHM04_06305.
* D-Fructose <=> D-Fructose 6-phosphate. ATP + D-Fructose <=> ADP + D-Fructose 6-phosphate (R00760, EC 2.7.1.4). Catalysed by fructokinase: BHM04_00025.
* Sucrose <=> D-Fructose. Sucrose + H2O <=> D-Fructose + D-Glucose (R00801, EC 3.2.1.20, 3.2.1.26). Catalysed by alpha-glucosidase: BHM04_07895, BHM04_09390; beta-fructofuranosidase: BHM04_00020.
* Enzyme N6-(dihydrolipoyl)lysine + NAD+ <=> Enzyme N6-(lipoyl)lysine + NADH + H+ (R07618, EC 1.8.1.4). Catalysed by dihydrolipoyl dehydrogenase: BHM04_05905, BHM04_08495.
* Sinigrin-6-phosphate + H2O <=> Allyl isothiocyanate + Sulfate + D-Glucose 6-phosphate (R13792, EC 3.2.1.86). Catalysed by 6-phospho-beta-glucosidase: BHM04_07750.

Other genes on the map:
* BHM04_00405: nitric oxide synthase [K00491; EC 1.14.14.47]
* BHM04_08645: pyruvate, phosphate dikinase [K01006; EC 2.7.9.1]
* BHM04_05140: phosphate acyltransferase [K03621; EC 2.3.1.274]

This pathway is Biosynthesis of secondary metabolites - Macrococcus sp. IME1552.
KEGG pathway macr01110

Modules complete in this genome:
* Cysteine biosynthesis, serine => cysteine (M00021)
* Shikimate pathway, phosphoenolpyruvate + erythrose-4P => chorismate (M00022)
* Riboflavin biosynthesis, plants and bacteria, GTP => riboflavin/FMN/FAD (M00125)
* C10-C20 isoprenoid biosynthesis, bacteria (M00364)
* Menaquinone biosynthesis, chorismate (+ polyprenyl-PP) => menaquinol (M00116)
* Pantothenate biosynthesis, valine/L-aspartate => pantothenate (M00119)
* Threonine biosynthesis, aspartate => homoserine => threonine (M00018)
* C5 isoprenoid biosynthesis, non-mevalonate pathway (M00096)

Related pathways:
* Glycolysis / Gluconeogenesis; Citrate cycle (TCA cycle); Pentose phosphate pathway; Ubiquinone and other terpenoid-quinone biosynthesis; Arginine biosynthesis; Purine metabolism; Alanine, aspartate and glutamate metabolism; Glycine, serine and threonine metabolism; Monobactam biosynthesis; Cysteine and methionine metabolism; Valine, leucine and isoleucine degradation; Valine, leucine and isoleucine biosynthesis; Lysine biosynthesis; Histidine metabolism; Tryptophan metabolism; Phenylalanine, tyrosine and tryptophan biosynthesis; Novobiocin biosynthesis; Cyanoamino acid metabolism; Starch and sucrose metabolism; Streptomycin biosynthesis; Glycerophospholipid metabolism; Glyoxylate and dicarboxylate metabolism; Butanoate metabolism; Riboflavin metabolism; Pantothenate and CoA biosynthesis; Porphyrin metabolism; Terpenoid backbone biosynthesis; Carotenoid biosynthesis; Biosynthesis of various plant secondary metabolites
